Glutathione metabolism in Enterococcus faecalis T11
Subsystem of AGORA2 Enterococcus faecalis T11, a genome-scale metabolic model of Enterococcus faecalis T11, version 2.01. It holds 6 reactions and 8 genes.

1. Alanyl Aminopeptidase (Cys-Gly), EC 3.4.11.1, 3.4.11.2, 3.4.11.23, 3.4.13.-, 3.4.13.18
   L-cysteinylglycine + H2O → L-cysteine + Glycine  (cytosol)
   Genes: EFMG_RS13900 or EFMG_RS07775

2. Gamma-Glutamylcysteine Synthetase, EC 6.3.2.2
   ATP + L-cysteine + L-glutamate → ADP + gamma-L-Glutamyl-L-cysteine + H+ + phosphate  (cytosol)
   Genes: EFMG_RS04495

3. Glutathione Synthetase, EC 6.3.2.3
   ATP + gamma-L-Glutamyl-L-cysteine + Glycine → ADP + Reduced glutathione + H+ + phosphate  (cytosol)
   Genes: EFMG_RS04495

4. glutathione:NADP+ oxidoreductase (CoA-acylating)
   CoA + Reduced glutathione + NADP+ ⇌ CoA-glutathione + NADPH  (cytosol)
   Genes: WP_002378916.1 or EFMG_RS04040

5. glutathione disulfide reductase, EC 1.8.1.7
   2 Reduced glutathione + NADP+ ⇌ Oxidized glutathione + H+ + NADPH  (cytosol)
   Genes: EFMG_RS05255

6. trypanothione:hydroperoxide oxidoreductase
   N1,N8-Bis(glutathionyl)spermidine + Hydroperoxide ⇌ H2O + ROH + Trypanothione disulfide  (cytosol)
   Genes: WP_002385154.1 or WP_002367212.1